One subsystem of A. balhimycina genome-scale model (Fxe/biomodels), a genome-scale metabolic model of an organism or community that the file does not name: 115 reactions.

reaction | equation | compartment | EC | gene rule | PMID
Uptake of CO2 | CO2 input [external] ⇌ CO2xt [extracellular] | several | - | - | -
CO2 in out | CO2xt [extracellular] ⇌ CO2 [cytoplasm] | several | - | - | -
Uptake of NH3 | NH3 input [external] → NH3xt [extracellular] | several | - | - | -
NH3 in out | NH3xt [extracellular] ⇌ NH3 [cytoplasm] | several | - | - | -
Uptake of O2 | O2 input [external] → O2xt [extracellular] | several | - | - | -
O2 in out | O2xt [extracellular] ⇌ O2 [cytoplasm] | several | - | - | -
Uptake of H3PO4 | H3PO4 input [external] → PIxt [extracellular] | several | - | - | -
Uptake of D-Glucose | D=Glucose input [external] → GLCxt [extracellular] | several | - | - | -
Uptake of D-Fructose | D=Fructose input [external] → FRUxt [extracellular] | several | - | - | -
FRU in out | FRUxt [extracellular] ⇌ FRU [cytoplasm] | several | - | - | -
Uptake of D-Mannose | D=Mannose input [external] → MANxt [extracellular] | several | - | - | -
MAN in out | MANxt [extracellular] ⇌ MAN [cytoplasm] | several | - | - | -
Uptake of Mannitol | Mannitol input [external] → MNTxt [cytoplasm] | several | - | - | -
MNT in out | MNTxt ⇌ MNT | cytoplasm | - | - | -
Excretion of Mannitol | MNT [cytoplasm] → Mannitol drain [external] | several | - | - | -
Uptake of Sorbitol | Sorbitol input [external] → SOTxt [cytoplasm] | several | - | - | -
SOT in out | SOT ⇌ SOTxt | cytoplasm | - | - | -
Uptake of Ethanol | Ethanol input [external] ⇌ ETHxt [extracellular] | several | - | - | -
Uptake of Glycerol | Glycerol input [external] ⇌ GLxt [extracellular] | several | - | - | -
GL in out | GLxt [extracellular] ⇌ GL [cytoplasm] | several | - | - | -
Excretion of Glycerol | GL [cytoplasm] → Glycerol drain [external] | several | - | - | -
Uptake of Acetate | Acetate input [external] ⇌ ACxt [extracellular] | several | - | - | -
Uptake of Formate | Formate input [external] ⇌ FORxt [extracellular] | several | - | - | -
FOR in out | FORxt [extracellular] ⇌ FOR [cytoplasm] | several | - | - | -
Excretion of Formate | FOR [cytoplasm] → Formate drain [external] | several | - | - | -
Uptake of D-Lactate | D=Lactate input [external] ⇌ LACxt [extracellular] | several | - | - | -
Uptake of Glucosamine | Glucosamine input [external] ⇌ GLAMxt [extracellular] | several | - | - | -
GLAM in out | GLAMxt [extracellular] ⇌ GLAM [cytoplasm] | several | - | - | -
Excretion of Glucosamine | GLAM [cytoplasm] → Glucosamine drain [external] | several | - | - | -
Uptake of L-Alanine | L=Alanine input [external] ⇌ ALAxt [extracellular] | several | - | - | -
ALA_in | ALAxt [extracellular] → ALA [cytoplasm] | several | - | - | -
Excretion of L-Alanine | ALA [cytoplasm] → L=Alanine drain [external] | several | - | - | -
Uptake of L-Arginine | L=Arginine input [external] ⇌ ARGxt [extracellular] | several | - | - | -
ARG_in | ARGxt [extracellular] → ARG [cytoplasm] | several | - | - | -
Excretion of L-Arginine | ARG [cytoplasm] → L=Arginine drain [external] | several | - | - | -
Uptake of L-Asparagine | L=Asparagine input [external] ⇌ ASNxt [extracellular] | several | - | - | -
ASN_in | ASNxt [extracellular] → ASN [cytoplasm] | several | - | - | -
Excretion of L-Asparagine | ASN [cytoplasm] → L=Asparagine drain [external] | several | - | - | -
Uptake of L-Aspartate | L=Aspartate input [external] ⇌ ASPxt [extracellular] | several | - | - | -
ASP_in | ASPxt [extracellular] → ASP [cytoplasm] | several | - | - | -
Excretion of L-Aspartate | ASP [cytoplasm] → L=Aspartate drain [external] | several | - | - | -
Uptake of L-Cysteine | L=Cysteine input [external] ⇌ CYSxt [extracellular] | several | - | - | -
CYS_in | CYSxt [extracellular] → CYS [cytoplasm] | several | - | - | -
Excretion of L-Cysteine | CYS [cytoplasm] → L=Cysteine drain [external] | several | - | - | -
Uptake of L-Glutamate | L=Glutamate input [external] ⇌ GLUxt [extracellular] | several | - | - | -
GLU_in | GLUxt [extracellular] → GLU [cytoplasm] | several | - | - | -
Excretion of L-Glutamate | GLU [cytoplasm] → L=Glutamate drain [external] | several | - | - | -
Uptake of L-Glutamine | L=Glutamine input [external] ⇌ GLNxt [extracellular] | several | - | - | -
GLN_in | GLNxt [extracellular] → GLN [cytoplasm] | several | - | - | -
Excretion of L-Glutamine | GLN [cytoplasm] → L=Glutamine drain [external] | several | - | - | -
Uptake of Glycine | Glycine input [external] ⇌ GLYxt [extracellular] | several | - | - | -
GLY_in | GLYxt [extracellular] → GLY [cytoplasm] | several | - | - | -
Excretion of Glycine | GLY [cytoplasm] → Glycine drain [external] | several | - | - | -
Uptake of L-Histidine | L=Histidine input [external] ⇌ HISxt [extracellular] | several | - | - | -
HIS_in | HISxt [extracellular] → HIS [cytoplasm] | several | - | - | -
Excretion of L-Histidine | HIS [cytoplasm] → L=Histidine drain [external] | several | - | - | -
Uptake of L-Isoleucine | L=Isoleucine input [external] ⇌ ILExt [extracellular] | several | - | - | -
ILE_in | ILExt [extracellular] → ILE [cytoplasm] | several | - | - | -
Excretion of L-Isoleucine | ILE [cytoplasm] → L=Isoleucine drain [external] | several | - | - | -
Uptake of L-Leucine | L=Leucine input [external] ⇌ LEUxt [extracellular] | several | - | - | -
LEU_in | LEUxt [extracellular] → LEU [cytoplasm] | several | - | - | -
Excretion of L-Leucine | LEU [cytoplasm] → L=Leucine drain [external] | several | - | - | -
Uptake of L-Lysine | L=Lysine input [external] ⇌ LYSxt [extracellular] | several | - | - | -
LYS_in | LYSxt [extracellular] → LYS [cytoplasm] | several | - | - | -
Excretion of L-Lysine | LYS [cytoplasm] → L=Lysine drain [external] | several | - | - | -
Uptake of L-Methionine | L=Methionine input [external] ⇌ METxt [extracellular] | several | - | - | -
MET_in | METxt [extracellular] → MET [cytoplasm] | several | - | - | -
Excretion of L-Methionine | MET [cytoplasm] → L=Methionine drain [external] | several | - | - | -
Uptake of L-Phenylalanine | L=Phenylalanine input [external] ⇌ PHExt [extracellular] | several | - | - | -
PHE_in | PHExt [extracellular] → PHE [cytoplasm] | several | - | - | -
Excretion of L-Phenylalanine | PHE [cytoplasm] → L=Phenylalanine drain [external] | several | - | - | -
Uptake of L-Proline | L=Proline input [external] ⇌ PROxt [extracellular] | several | - | - | -
PRO_in | PROxt [extracellular] → PRO [cytoplasm] | several | - | - | -
Excretion of L-Proline | PRO [cytoplasm] → L=Proline drain [external] | several | - | - | -
Uptake of L-Serine | L=Serine input [external] ⇌ SERxt [extracellular] | several | - | - | -
SER_in | SERxt [extracellular] → SER [cytoplasm] | several | - | - | -
Excretion of L-Serine | SER [cytoplasm] → L=Serine drain [external] | several | - | - | -
Uptake of L-Threonine | L=Threonine input [external] ⇌ THRxt [extracellular] | several | - | - | -
THR_in | THRxt [extracellular] → THR [cytoplasm] | several | - | - | -
Excretion of L-Threonine | THR [cytoplasm] → L=Threonine drain [external] | several | - | - | -
Uptake of L-Tryptophan | L=Tryptophan input [external] ⇌ TRPxt [extracellular] | several | - | - | -
TRP_in | TRPxt [extracellular] → TRP [cytoplasm] | several | - | - | -
Excretion of L-Tryptophan | TRP [cytoplasm] → L=Tryptophan drain [external] | several | - | - | -
Uptake of L-Tyrosine | L=Tyrosine input [external] ⇌ TYRxt [extracellular] | several | - | - | -
TYR_in | TYRxt [extracellular] → TYR [cytoplasm] | several | - | - | -
Excretion of L-Tyrosine | TYR [cytoplasm] → L=Tyrosine drain [external] | several | - | - | -
Uptake of L-Valine | L=Valine input [external] ⇌ VALxt [extracellular] | several | - | - | -
VAL_in | VALxt [extracellular] → VAL [cytoplasm] | several | - | - | -
Excretion of L-Valine | VAL [cytoplasm] → L=Valine drain [external] | several | - | - | -
Excretion of alpha-D-Glucose-6-phosphate | G6P [cytoplasm] → alpha=D=Glucose=6=phosphate drain PRE [external] | several | - | - | -
Excretion of beta-D-Glucose-6-phosphate | bDG6P [cytoplasm] → beta=D=Glucose=6=phosphate drain PRE [external] | several | - | - | -
Excretion of beta-D-Fructose-6-phosphate | F6P [cytoplasm] → beta=D=Fructose=6=phosphate drain PRE [external] | several | - | - | -
Excretion of D-Ribose-5-phosphate | R5P [cytoplasm] → D=Ribose=5=phosphate drain PRE [external] | several | - | - | -
Excretion of D-Erythrose-4-phosphate | E4P [cytoplasm] → D=Erythrose=4=phosphate drain PRE [external] | several | - | - | -
Excretion of D-Glyceraldehyde-3-phosphate | G3P [cytoplasm] → D=Glyceraldehyde=3=phosphate drain PRE [external] | several | - | - | -
Excretion of Glycerone-phosphate | DHAP [cytoplasm] → Glycerone=phosphate drain PRE [external] | several | - | - | -
Excretion of 3-Phospho-D-glycerate | 3PG [cytoplasm] → 3=Phospho=D=glycerate drain PRE [external] | several | - | - | -
Excretion of Phosphoenolpyruvate | PEP [cytoplasm] → Phosphoenolpyruvate drain PRE [external] | several | - | - | -
Excretion of Pyruvate | PYR [cytoplasm] → Pyruvate drain PRE [external] | several | - | - | -
Excretion of Acetyl-CoA | ACCOA [cytoplasm] → Acetyl=CoA drain PRE [external] | several | - | - | -
Excretion of 2-Oxoglutarate | AKG [cytoplasm] → 2=Oxoglutarate drain PRE [external] | several | - | - | -
Excretion of Oxaloacetate | OA [cytoplasm] → Oxaloacetate drain PRE [external] | several | - | - | -
Excretion of ATP | ATP [cytoplasm] → ATP drain [external] | several | - | - | -
Excretion of NADH | NADH [cytoplasm] → NADH drain [external] | several | - | - | -
Excretion of NADPH | NADPH [cytoplasm] → NADPH drain [external] | several | - | - | -
Excretion of Ethanol | ETH [cytoplasm] → Ethanol drain [external] | several | - | - | -
Excretion of Sotbitol | SOT [cytoplasm] → Sorbitol drain [external] | several | - | - | -
Excretion of Acetate | AC [cytoplasm] → Acetate drain [external] | several | - | - | -
Excretion of D-Lactate | LAC [cytoplasm] → D=Lactate drain [external] | several | - | - | -
Excretion of ATP | ATP [cytoplasm] → metabolite drain [external] | several | - | - | -
Growth | Biomass [cytoplasm] → Biomass drain [external] | several | - | - | -
Excretion of Proton | H [cytoplasm] ⇌ H drain [external] | several | - | - | -
NO3 in out | NO3xt [extracellular] ⇌ NO3 [cytoplasm] | several | - | - | -
SLF in out | SLFxt [extracellular] ⇌ SLF [cytoplasm] | several | - | - | -
GLYCOLATE in out | GLYCOLATExt [extracellular] ⇌ GLYCOLATE [cytoplasm] | several | - | - | -

Subsystem: Artificial reactions